Transport, extracellular in Lactobacillus reuteri I5007
Subsystem of AGORA2 Lactobacillus reuteri I5007, a genome-scale metabolic model of Lactobacillus reuteri I5007, version 2.01. It holds 147 reactions and 94 genes.
Reactions are grouped by the subsystem they have in other AGORA2 strains.

1. S-Propane-1,2-diol facilitated transport
   (S)-propane-1,2-diol [extracellular] <-> (S)-propane-1,2-diol [cytoplasm]

2. 1,3-propanediol transporter via diffusion
   Propane-1,3-diol [extracellular] <-> Propane-1,3-diol [cytoplasm]

3. 4-aminobenzoic acid transport via proton symport
   4-Aminobenzoate [extracellular] + H+ [extracellular] -> 4-Aminobenzoate [cytoplasm] + H+ [cytoplasm]

4. 5-Fluorouracil transport via Faciliated Diffusion
   5-Fluorouracil [extracellular] <-> 5-Fluorouracil [cytoplasm]

5. Acetaldehyde Reversible Transport
   Acetaldehyde [extracellular] <-> Acetaldehyde [cytoplasm]

6. N-Acetyl-D-glucosamine transport via PEP:Pyr PTS, EC 2.7.1.69
   N-acetyl-D-glucosamine [extracellular] + Phosphoenolpyruvate [cytoplasm] -> N-acetyl-D-glucosamine 6-phosphate(2-) [cytoplasm] + Pyruvate [cytoplasm]
   Genes: unknown gene and (LRI_RS03110 or LRI_RS07350) and unknown genes

7. acetate transporter
   Acetate [extracellular] <-> Acetate [cytoplasm]

8. adenine transport in via proton symport
   Adenine [extracellular] + H+ [extracellular] -> Adenine [cytoplasm] + H+ [cytoplasm]

9. 2-oxoglutarate reversible transport via symport
   2-Oxoglutarate [extracellular] + H+ [extracellular] <-> 2-Oxoglutarate [cytoplasm] + H+ [cytoplasm]
   Genes: LRI_RS02085

10. Transport of Alanine via Pat4
   L-alanine [extracellular] <-> L-alanine [cytoplasm]
   Genes: 1340495.3.664.peg or 1340495.3.1862.peg

11. L-alanine transport in via proton symport
   L-alanine [extracellular] + H+ [extracellular] -> L-alanine [cytoplasm] + H+ [cytoplasm]

12. arbutin transport via PEP:Pyr PTS
   Arbutin [extracellular] + Phosphoenolpyruvate [cytoplasm] -> Arbutin 6-phosphate [cytoplasm] + Pyruvate [cytoplasm]
   Genes: unknown gene and (LRI_RS07350 or LRI_RS03110) and unknown genes

13. L-arabinose transport via ABC system, EC 3.6.3.17
   L-arabinose [extracellular] + ATP [cytoplasm] + H2O [cytoplasm] -> ADP [cytoplasm] + L-arabinose [cytoplasm] + H+ [cytoplasm] + phosphate [cytoplasm]

14. L arginine transport in via proton symport
   L-arginine [extracellular] + H+ [extracellular] -> L-arginine [cytoplasm] + H+ [cytoplasm]

15. Y+Lat2 Utilized Transport
   L-arginine [extracellular] + Ornithine [cytoplasm] <-> L-arginine [cytoplasm] + Ornithine [extracellular]
   Genes: 1340495.3.1472.peg or 1340495.3.1473.peg or 1340495.3.1921.peg or 1340495.3.203.peg or 1340495.3.204.peg or 1340495.3.415.peg or 1340495.3.596.peg

16. L-asparagine reversible transport via proton symport
   L-asparagine [extracellular] + H+ [extracellular] <-> L-asparagine [cytoplasm] + H+ [cytoplasm]

17. L-aspartate reversible transport via proton symport
   L-aspartate [extracellular] + H+ [extracellular] <-> L-aspartate [cytoplasm] + H+ [cytoplasm]

18. Biotin transport via ABC system
   ATP [cytoplasm] + Biotin [extracellular] + H2O [cytoplasm] -> ADP [cytoplasm] + Biotin [cytoplasm] + H+ [cytoplasm] + phosphate [cytoplasm]
   Genes: 1340495.3.1176_16.peg

19. Benzamide transport via proton symport
   Benzamide [extracellular] + H+ [extracellular] <-> Benzamide [cytoplasm] + H+ [cytoplasm]

20. beta-glucuronidase reaction product export Benzoate
   benzoate [cytoplasm] -> benzoate [extracellular]

21. Calcium transport via proton antiport, irreversible
   calcium(2+) [extracellular] + H+ [cytoplasm] -> calcium(2+) [cytoplasm] + H+ [extracellular]

22. Cob(II)alamin transport via ABC system
   ATP [cytoplasm] + Cob(II)alamin [extracellular] + H2O [cytoplasm] -> ADP [cytoplasm] + Cob(II)alamin [cytoplasm] + H+ [cytoplasm] + phosphate [cytoplasm]
   Genes: unknown gene and LRI_RS04665 and unknown gene

23. Release of B12 by SIMPle Diffusion
   Adenosylcobalamin [cytoplasm] -> Adenosylcobalamin [extracellular]

24. cadmium transport out via ABC system, EC 3.6.3.3, 3.6.3.46
   ATP [cytoplasm] + Cadmium [cytoplasm] + H2O [cytoplasm] -> ADP [cytoplasm] + Cadmium [extracellular] + H+ [cytoplasm] + phosphate [cytoplasm]
   Genes: LRI_RS09725 or LRI_RS02660 or LRI_RS07470 or LRI_RS08970

25. cadmium transport out via antiport, reversible
   Cadmium [cytoplasm] + H+ [extracellular] + potassium [extracellular] <-> Cadmium [extracellular] + H+ [cytoplasm] + potassium [cytoplasm]
   Genes: LRI_RS02240

26. potassium transport via uniport reversible (facilitated diffusion)
   potassium [extracellular] <-> potassium [cytoplasm]

27. potassium proton antiporter irreversible
   H+ [extracellular] + potassium [cytoplasm] -> H+ [cytoplasm] + potassium [extracellular]
   Genes: LRI_RS01920 or LRI_RS01925

28. Zinc transport out via antiport
   H+ [extracellular] + potassium [extracellular] + Zinc [cytoplasm] <-> H+ [cytoplasm] + potassium [cytoplasm] + Zinc [extracellular]
   Genes: LRI_RS02240

29. zinc transport via ABC system, EC 3.6.3.5
   ATP [cytoplasm] + H2O [cytoplasm] + Zinc [extracellular] -> ADP [cytoplasm] + H+ [cytoplasm] + phosphate [cytoplasm] + Zinc [cytoplasm]
   Genes: LRI_RS08760 and LRI_RS08765 and LRI_RS08770

30. cellobiose transport via PEPPyr PTS
   cellobiose [extracellular] + Phosphoenolpyruvate [cytoplasm] -> 6-Phospho-beta-D-glucosyl-(1,4)-D-glucose [cytoplasm] + Pyruvate [cytoplasm]
   Genes: unknown gene and LRI_RS08695

31. CO2 Transporter via Diffusion
   CO2 [extracellular] <-> CO2 [cytoplasm]

32. cobalt transport in/out via permease (no H+)
   Co2+ [cytoplasm] <-> Co2+ [extracellular]
   Genes: LRI_RS00980

33. L-cysteine transport via ABC system, EC 3.6.3.21
   ATP [cytoplasm] + L-cysteine [extracellular] + H2O [cytoplasm] -> ADP [cytoplasm] + L-cysteine [cytoplasm] + H+ [cytoplasm] + phosphate [cytoplasm]

34. diacetyl transport out via proton antiport
   Diacetyl [cytoplasm] + H+ [extracellular] -> Diacetyl [extracellular] + H+ [cytoplasm]

35. D-Alanine Transport via Proton Symport
   D-alanine [extracellular] + H+ [extracellular] <-> D-alanine [cytoplasm] + H+ [cytoplasm]
   Genes: LRI_RS03290 or LRI_RS09380 or ((LRI_RS03290 or LRI_RS09380) and unknown gene)

36. Dextrin uptake via ABC transporter
   ATP [cytoplasm] + Dextrin [extracellular] + H2O [cytoplasm] -> ADP [cytoplasm] + Dextrin [cytoplasm] + H+ [cytoplasm] + phosphate [cytoplasm]

37. 5,6-Dihydro 5-Fluoro Uracil Transport via Faciliated Diffusion
   5,6-Dihydro-5-fluorouracil [extracellular] <-> 5,6-Dihydro-5-fluorouracil [cytoplasm]

38. Deoxyribose transport via ABC system
   ATP [cytoplasm] + 2-deoxy-D-ribose [extracellular] + H2O [cytoplasm] -> ADP [cytoplasm] + 2-deoxy-D-ribose [cytoplasm] + H+ [cytoplasm] + phosphate [cytoplasm]
   Genes: LRI_RS07695 and unknown genes

39. d_Serine transport via proton symport
   H+ [extracellular] + D-serine [extracellular] <-> H+ [cytoplasm] + D-serine [cytoplasm]
   Genes: LRI_RS09380 or LRI_RS03290

40. D-Lactate Transport via Proton Symport
   H+ [extracellular] + D-lactate [extracellular] <-> H+ [cytoplasm] + D-lactate [cytoplasm]

41. ethanol reversible transport via proton symport
   Ethanol [extracellular] + H+ [extracellular] <-> Ethanol [cytoplasm] + H+ [cytoplasm]

42. 5-fluorocytosine transport via Faciliated Diffusion
   5-Fluorocytosine [extracellular] <-> 5-Fluorocytosine [cytoplasm]

43. iron (II) transport via ABC system
   ATP [cytoplasm] + Fe2+ [extracellular] + H2O [cytoplasm] -> ADP [cytoplasm] + Fe2+ [cytoplasm] + H+ [cytoplasm] + phosphate [cytoplasm]
   Genes: LRI_RS05365 or WP_016496871.1

44. iron (III) transport via ABC system, EC 3.6.3.30
   ATP [cytoplasm] + Fe3+ [extracellular] + H2O [cytoplasm] -> ADP [cytoplasm] + Fe3+ [cytoplasm] + H+ [cytoplasm] + phosphate [cytoplasm]

45. Folate Transport by ABCa11
   ATP [cytoplasm] + Folate [cytoplasm] + H2O [cytoplasm] -> ADP [cytoplasm] + Folate [extracellular] + H+ [cytoplasm] + phosphate [cytoplasm]
   Genes: 1340495.3.147_25.peg or 1340495.3.519_27.peg or 1340495.3.520_27.peg or 1340495.3.521_26.peg

46. Folate secretion
   Folate [cytoplasm] -> Folate [extracellular]

47. formate transport via diffusion
   Formate [extracellular] <-> Formate [cytoplasm]

48. D-fructose transport via PEP:Pyr PTS
   D-Fructose [extracellular] + Phosphoenolpyruvate [cytoplasm] -> D-Fructose 1-phosphate [cytoplasm] + Pyruvate [cytoplasm]
   Genes: (LRI_RS07350 or LRI_RS03110) and unknown genes

49. Galactitol transport via PEP:Pyr PTS
   galactitol [extracellular] + Phosphoenolpyruvate [cytoplasm] -> Galactitol 1-phosphate [cytoplasm] + Pyruvate [cytoplasm]
   Genes: (LRI_RS07350 or LRI_RS03110) and unknown genes and LRI_RS01515 and unknown gene

50. D-galactose transport via ABC system, EC 3.6.3.17
   ATP [cytoplasm] + D-Galactose [extracellular] + H2O [cytoplasm] -> ADP [cytoplasm] + D-Galactose [cytoplasm] + H+ [cytoplasm] + phosphate [cytoplasm]

51. Galactose Transport (Uniport)
   D-Galactose [extracellular] <-> D-Galactose [cytoplasm]

52. D-Galactose Transport via Proton Symport
   D-Galactose [extracellular] + 2 H+ [extracellular] -> D-Galactose [cytoplasm] + 2 H+ [cytoplasm]
   Genes: LRI_RS07690

53. D-glucosamine transport via PEP:Pyr PTS
   D-Glucosamine [extracellular] + Phosphoenolpyruvate [cytoplasm] -> D-Glucosamine 6-phosphate [cytoplasm] + Pyruvate [cytoplasm]
   Genes: unknown gene and (LRI_RS03110 or LRI_RS07350)

54. D-gluconate transport via proton symport, reversible
   D-gluconate [extracellular] + H+ [extracellular] <-> D-gluconate [cytoplasm] + H+ [cytoplasm]
   Genes: LRI_RS05510

55. D-glucose transport via ABC system, EC 3.6.3.17
   ATP [cytoplasm] + D-glucose [extracellular] + H2O [cytoplasm] -> ADP [cytoplasm] + D-glucose [cytoplasm] + H+ [cytoplasm] + phosphate [cytoplasm]

56. D-glucose transport via PEP:Pyr PTS
   D-glucose [extracellular] + Phosphoenolpyruvate [cytoplasm] -> D-Glucose 6-phosphate [cytoplasm] + Pyruvate [cytoplasm]
   Genes: unknown genes and (LRI_RS03110 or LRI_RS07350) and unknown genes

57. D-glucose transport in via proton symport
   D-glucose [extracellular] + H+ [extracellular] -> D-glucose [cytoplasm] + H+ [cytoplasm]
   Genes: LRI_RS07690

58. L-glutamate transport via proton symport, reversible
   L-glutamate [extracellular] + H+ [extracellular] <-> L-glutamate [cytoplasm] + H+ [cytoplasm]
   Genes: LRI_RS01295

59. Glycine betaine transport via ABC system
   ATP [cytoplasm] + glycine betaine [extracellular] + H2O [cytoplasm] -> ADP [cytoplasm] + glycine betaine [cytoplasm] + H+ [cytoplasm] + phosphate [cytoplasm]
   Genes: LRI_RS08940 or LRI_RS08950 or LRI_RS08945

60. glycerol-3-phosphate transport in via proton symport
   Glycerol 3-phosphate [extracellular] + H+ [extracellular] <-> Glycerol 3-phosphate [cytoplasm] + H+ [cytoplasm]
   Genes: LRI_RS07810

61. Glycerol Transport via Channel
   Glycerol [cytoplasm] <-> Glycerol [extracellular]
   Genes: LRI_RS01425

62. Glycine Reversible Transport via Proton Symport
   Glycine [extracellular] + H+ [extracellular] <-> Glycine [cytoplasm] + H+ [cytoplasm]
   Genes: 1340495.3.1862_7.peg or 1340495.3.664_7.peg

63. guanine transport in via proton symport
   Guanine [extracellular] + H+ [extracellular] -> Guanine [cytoplasm] + H+ [cytoplasm]

64. H2O Transport via Diffusion
   H2O [extracellular] <-> H2O [cytoplasm]

65. Bicarbonate ABC transporter
   ATP [cytoplasm] + H2O [cytoplasm] + Bicarbonate [extracellular] -> ADP [cytoplasm] + H+ [cytoplasm] + Bicarbonate [cytoplasm] + phosphate [cytoplasm]

66. Heme transport via ABC system, EC 3.6.3.41
   ATP [cytoplasm] + H2O [cytoplasm] + Protoheme [extracellular] -> ADP [cytoplasm] + H+ [cytoplasm] + Protoheme [cytoplasm] + phosphate [cytoplasm]

67. Mercury (Hg+2) ABC transporter
   ATP [cytoplasm] + H2O [cytoplasm] + Hg2+ [cytoplasm] -> ADP [cytoplasm] + H+ [cytoplasm] + Hg2+ [extracellular] + phosphate [cytoplasm]
   Genes: LRI_RS07470 or LRI_RS02660 or LRI_RS08970 or LRI_RS09725

68. Hydroxymethylpyrimidine transport via ABC
   4-Amino-5-hydroxymethyl-2-methylpyrimidine [extracellular] + ATP [cytoplasm] + H2O [cytoplasm] -> 4-Amino-5-hydroxymethyl-2-methylpyrimidine [cytoplasm] + ADP [cytoplasm] + H+ [cytoplasm] + phosphate [cytoplasm]
   Genes: 1340495.3.325_28.peg or 1340495.3.326_29.peg or 1340495.3.327_26.peg

69. Hydroxymethylpyrimidine transport via proton symporter
   4-Amino-5-hydroxymethyl-2-methylpyrimidine [extracellular] + H+ [extracellular] -> 4-Amino-5-hydroxymethyl-2-methylpyrimidine [cytoplasm] + H+ [cytoplasm]
   Genes: 1340495.3.1703.peg

70. L-isoleucine reversible transport via proton symport
   H+ [extracellular] + L-isoleucine [extracellular] <-> H+ [cytoplasm] + L-isoleucine [cytoplasm]
   Genes: LRI_RS01475 or LRI_RS01080

71. Transport of L-Isoleucine  via Sodium Symport
   L-isoleucine [extracellular] + Sodium [extracellular] -> L-isoleucine [cytoplasm] + Sodium [cytoplasm]
   Genes: 1340495.3.227_27.peg or 1340495.3.309_27.peg

72. Lactulose transport via proton symport
   H+ [extracellular] + Lactulose [extracellular] <-> H+ [cytoplasm] + Lactulose [cytoplasm]

73. L-leucine reversible transport via proton symport
   H+ [extracellular] + L-leucine [extracellular] <-> H+ [cytoplasm] + L-leucine [cytoplasm]
   Genes: LRI_RS01080 or LRI_RS01475

74. Transport of L-Leucine via Sodium Symport
   L-leucine [extracellular] + Sodium [extracellular] -> L-leucine [cytoplasm] + Sodium [cytoplasm]
   Genes: 1340495.3.227_27.peg or 1340495.3.309_27.peg

75. L-Lactate Reversible Transport via Proton Symport
   H+ [extracellular] + L-lactate [extracellular] <-> H+ [cytoplasm] + L-lactate [cytoplasm]

76. na1[c]/malate symporter
   L-malate [extracellular] + Sodium [extracellular] <-> L-malate [cytoplasm] + Sodium [cytoplasm]
   Genes: LRI_RS02085

77. L-malate reversible transport via proton symport
   H+ [extracellular] + L-malate [extracellular] <-> H+ [cytoplasm] + L-malate [cytoplasm]
   Genes: LRI_RS02085

78. maltose transport via ABC system, EC 3.6.3.19
   ATP [cytoplasm] + H2O [cytoplasm] + Maltose [extracellular] -> ADP [cytoplasm] + H+ [cytoplasm] + Maltose [cytoplasm] + phosphate [cytoplasm]

79. maltose transport via PEP:Pyr PTS
   Maltose [extracellular] + Phosphoenolpyruvate [cytoplasm] -> Maltose 6-phosphate [cytoplasm] + Pyruvate [cytoplasm]
   Genes: unknown gene and (LRI_RS03110 or LRI_RS07350) and unknown genes

80. mannotriose transport via ABC transporter
   ATP [cytoplasm] + H2O [cytoplasm] + mannotriose (beta-1,4) [extracellular] -> ADP [cytoplasm] + H+ [cytoplasm] + mannotriose (beta-1,4) [cytoplasm] + phosphate [cytoplasm]

81. D-mannose transport via PEP:Pyr PTS
   D-Mannose [extracellular] + Phosphoenolpyruvate [cytoplasm] -> D-Mannose 6-phosphate [cytoplasm] + Pyruvate [cytoplasm]
   Genes: unknown genes and (LRI_RS03110 or LRI_RS07350) and unknown gene

82. melibiose transport via ABC system (import)
   ATP [cytoplasm] + H2O [cytoplasm] + Melibiose [extracellular] -> ADP [cytoplasm] + H+ [cytoplasm] + Melibiose [cytoplasm] + phosphate [cytoplasm]

83. D-methionine transport via ABC system
   ATP [cytoplasm] + H2O [cytoplasm] + D-Methionine [extracellular] -> ADP [cytoplasm] + H+ [cytoplasm] + D-Methionine [cytoplasm] + phosphate [cytoplasm]
   Genes: unknown gene and (LRI_RS01815 or LRI_RS08905 or LRI_RS03815) and LRI_RS08915

84. L-methionine S-oxide transport via ABC system
   ATP [cytoplasm] + H2O [cytoplasm] + L-Methionine Sulfoxide [extracellular] -> ADP [cytoplasm] + H+ [cytoplasm] + L-Methionine Sulfoxide [cytoplasm] + phosphate [cytoplasm]
   Genes: unknown gene and (LRI_RS08905 or LRI_RS01815 or LRI_RS03815) and LRI_RS08915

85. L-methionine R-oxide transport via ABC system
   ATP [cytoplasm] + H2O [cytoplasm] + L-methionine-R-sulfoxide [extracellular] -> ADP [cytoplasm] + H+ [cytoplasm] + L-methionine-R-sulfoxide [cytoplasm] + phosphate [cytoplasm]
   Genes: LRI_RS08915 and (LRI_RS03815 or LRI_RS01815 or LRI_RS08905) and unknown gene

86. L-methionine transport via ABC system
   ATP [cytoplasm] + H2O [cytoplasm] + L-methionine [extracellular] -> ADP [cytoplasm] + H+ [cytoplasm] + L-methionine [cytoplasm] + phosphate [cytoplasm]
   Genes: 1340495.3.1770_25.peg or 1340495.3.1771_23.peg or 1340495.3.1772_24.peg or 1340495.3.378_25.peg or 1340495.3.771_25.peg

87. Menaquinone secretion (menaquinone 7)
   Menaquinone 7 [extracellular] -> Menaquinone 7 [cytoplasm]

88. mannitol transport via PEP:Pyr PTS
   D-Mannitol [extracellular] + Phosphoenolpyruvate [cytoplasm] -> D-Mannitol 1-phosphate [cytoplasm] + Pyruvate [cytoplasm]
   Genes: unknown genes and (LRI_RS03110 or LRI_RS07350)

89. manganese transport in via proton symport
   H+ [extracellular] + Mn2+ [extracellular] -> H+ [cytoplasm] + Mn2+ [cytoplasm]
   Genes: LRI_RS01935 or LRI_RS00810

90. Transport of Thf, Extracellular
   5-Methyltetrahydrofolate [cytoplasm] -> 5-Methyltetrahydrofolate [extracellular]

91. Nicotinic acid transport by proton symport reversible
   H+ [cytoplasm] + Nicotinate [cytoplasm] <-> H+ [extracellular] + Nicotinate [extracellular]

92. sodium transport out via proton antiport
   H+ [extracellular] + Sodium [cytoplasm] -> H+ [cytoplasm] + Sodium [extracellular]
   Genes: WP_016496501.1 or LRI_RS01545 or ((LRI_RS09045 or WP_003675317.1) and (LRI_RS01545 or WP_016496501.1))

93. Transport of Ammonium ion, EC 3.2.1.18
   Ammonium [extracellular] <-> Ammonium [cytoplasm]

94. nitrate transport in via proton symport
   H+ [extracellular] + Nitrate [extracellular] -> H+ [cytoplasm] + Nitrate [cytoplasm]
   Genes: LRI_RS04685

95. nitrate transport in via nitrite antiport
   Nitrite [cytoplasm] + Nitrate [extracellular] -> Nitrite [extracellular] + Nitrate [cytoplasm]
   Genes: 1340495.3.952_11.peg

96. O2 transport in via diffusion
   O2 [extracellular] -> O2 [cytoplasm]

97. Lead (Pb+2) ABC transporter
   ATP [cytoplasm] + H2O [cytoplasm] + Lead [cytoplasm] -> ADP [cytoplasm] + H+ [cytoplasm] + Lead [extracellular] + phosphate [cytoplasm]
   Genes: LRI_RS09725 or LRI_RS02660 or LRI_RS07470 or LRI_RS08970

98. L-phenylalanine reversible transport via proton symport
   H+ [extracellular] + L-phenylalanine [extracellular] <-> H+ [cytoplasm] + L-phenylalanine [cytoplasm]

99. phosphate transport via ABC system, EC 3.6.3.27
   ATP [cytoplasm] + H2O [cytoplasm] + phosphate [extracellular] -> ADP [cytoplasm] + H+ [cytoplasm] + 2 phosphate [cytoplasm]
   Genes: LRI_RS01865 and LRI_RS01860 and LRI_RS01850 and LRI_RS01855

100. Pantothenate transport via ECF transporter
   ATP [cytoplasm] + H2O [cytoplasm] + (R)-Pantothenate [extracellular] -> ADP [cytoplasm] + H+ [cytoplasm] + phosphate [cytoplasm] + (R)-Pantothenate [cytoplasm]
   Genes: 1340495.3.637.peg

101. Propanal transport in via proton symport
   H+ [extracellular] + Propanal [extracellular] <-> H+ [cytoplasm] + Propanal [cytoplasm]

102. Propanol transport via proton symport, reversible
   H+ [extracellular] + 1-Propanol [extracellular] <-> H+ [cytoplasm] + 1-Propanol [cytoplasm]

103. L-proline transport via ABC system
   ATP [cytoplasm] + H2O [cytoplasm] + L-proline [extracellular] -> ADP [cytoplasm] + H+ [cytoplasm] + phosphate [cytoplasm] + L-proline [cytoplasm]
   Genes: LRI_RS08940 or LRI_RS08945 or LRI_RS08950

104. Putrescine-ABC transport, EC 3.6.3.31
   ATP [cytoplasm] + H2O [cytoplasm] + Putrescine [extracellular] -> ADP [cytoplasm] + H+ [cytoplasm] + phosphate [cytoplasm] + Putrescine [cytoplasm]
   Genes: LRI_RS01645 and LRI_RS01650 and unknown genes and LRI_RS01635 and unknown gene and LRI_RS01640

105. Pyridoxine transport via ECF transporter
   ATP [cytoplasm] + H2O [cytoplasm] + Pyridoxine [extracellular] -> ADP [cytoplasm] + H+ [cytoplasm] + phosphate [cytoplasm] + Pyridoxine [cytoplasm]
   Genes: 1340495.3.76_18.peg

106. Ubiquinone-8 uptake via ABC transporter
   ATP [cytoplasm] + H2O [cytoplasm] + Ubiquinone-8 [extracellular] -> ADP [cytoplasm] + H+ [cytoplasm] + phosphate [cytoplasm] + Ubiquinone-8 [cytoplasm]

107. raffinose transport via ABC system (import)
   ATP [cytoplasm] + H2O [cytoplasm] + Raffinose [extracellular] -> ADP [cytoplasm] + H+ [cytoplasm] + phosphate [cytoplasm] + Raffinose [cytoplasm]

108. riboflavin transport in via proton symport reversible
   H+ [extracellular] + Riboflavin [extracellular] <-> H+ [cytoplasm] + Riboflavin [cytoplasm]
   Genes: LRI_RS05700

109. Riboflavin Transport (ATP Dependent)
   ATP [cytoplasm] + H2O [cytoplasm] + Riboflavin [extracellular] -> ADP [cytoplasm] + H+ [cytoplasm] + phosphate [cytoplasm] + Riboflavin [cytoplasm]
   Genes: 1340495.3.1152.peg

110. salicin transport via PEP:Pyr PTS
   Phosphoenolpyruvate [cytoplasm] + Salicin [extracellular] -> Pyruvate [cytoplasm] + Salicin 6-phosphate [cytoplasm]
   Genes: (LRI_RS07350 or LRI_RS03110) and unknown genes

111. D sorbitol transport via PEPPyr PTS
   Phosphoenolpyruvate [cytoplasm] + D-glucitol [extracellular] -> Pyruvate [cytoplasm] + D-Sorbitol 6-phosphate [cytoplasm]
   Genes: unknown genes and (LRI_RS07350 or LRI_RS03110) and unknown gene

112. L-serine reversible transport via proton symport
   H+ [extracellular] + L-serine [extracellular] <-> H+ [cytoplasm] + L-serine [cytoplasm]
   Genes: LRI_RS09380 or LRI_RS03290

113. Siroheme transport via ABC system
   ATP [cytoplasm] + H2O [cytoplasm] + Siroheme [extracellular] -> ADP [cytoplasm] + H+ [cytoplasm] + phosphate [cytoplasm] + Siroheme [cytoplasm]

114. sulfate transport in via proton symport
   H+ [extracellular] + sulfate [extracellular] <-> H+ [cytoplasm] + sulfate [cytoplasm]

115. spermidine transport via ABC system, EC 3.6.3.31
   ATP [cytoplasm] + H2O [cytoplasm] + Spermidine [extracellular] -> ADP [cytoplasm] + H+ [cytoplasm] + phosphate [cytoplasm] + Spermidine [cytoplasm]
   Genes: unknown genes and LRI_RS01635 and LRI_RS01640 and LRI_RS01645 and LRI_RS01650 and unknown gene

116. stachyose transport via ABC system (import)
   ATP [cytoplasm] + H2O [cytoplasm] + Stachyose [extracellular] -> ADP [cytoplasm] + H+ [cytoplasm] + phosphate [cytoplasm] + Stachyose [cytoplasm]

117. succinate transport via proton symport
   H+ [extracellular] + Succinate [extracellular] <-> H+ [cytoplasm] + Succinate [cytoplasm]

118. sucrose transport via PEP:Pyr PTS, EC 2.7.1.69
   Phosphoenolpyruvate [cytoplasm] + Sucrose [extracellular] -> Pyruvate [cytoplasm] + Sucrose 6-phosphate [cytoplasm]
   Genes: unknown genes and (LRI_RS03110 or LRI_RS07350) and unknown gene

119. Tetrahydrofolate secretion
   5,6,7,8-Tetrahydrofolate [cytoplasm] -> 5,6,7,8-Tetrahydrofolate [extracellular]

120. thiamine transport via ABC system
   ATP [cytoplasm] + H2O [cytoplasm] + Thiamin [extracellular] -> ADP [cytoplasm] + H+ [cytoplasm] + phosphate [cytoplasm] + Thiamin [cytoplasm]
   Genes: LRI_RS01560 and LRI_RS01555 and unknown gene

121. L-threonine reversible transport via proton symport
   H+ [extracellular] + L-threonine [extracellular] <-> H+ [cytoplasm] + L-threonine [cytoplasm]

122. trehalose transport via PEP:Pyr PTS, EC 2.7.1.69
   Phosphoenolpyruvate [cytoplasm] + Trehalose [extracellular] -> Pyruvate [cytoplasm] + alpha,alpha-Trehalose 6-phosphate [cytoplasm]
   Genes: unknown genes and (LRI_RS03110 or LRI_RS07350)

123. L-tryptophan reversible transport via proton symport
   H+ [extracellular] + L-tryptophan [extracellular] <-> H+ [cytoplasm] + L-tryptophan [cytoplasm]

124. L-tyrosine reversible transport via proton symport
   H+ [extracellular] + L-tyrosine [extracellular] <-> H+ [cytoplasm] + L-tyrosine [cytoplasm]

125. uracil transport in via proton symport
   H+ [extracellular] + uracil [extracellular] -> H+ [cytoplasm] + uracil [cytoplasm]
   Genes: LRI_RS07335

126. L-valine reversible transport via proton symport
   H+ [extracellular] + L-valine [extracellular] <-> H+ [cytoplasm] + L-valine [cytoplasm]
   Genes: LRI_RS01080 or LRI_RS01475

127. L-Valine Transport in via Sodium Symport
   Sodium [extracellular] + L-valine [extracellular] -> Sodium [cytoplasm] + L-valine [cytoplasm]
   Genes: 1340495.3.227_27.peg or 1340495.3.309_27.peg

128. xanthine transport in via proton symport
   H+ [extracellular] + Xanthine [extracellular] -> H+ [cytoplasm] + Xanthine [cytoplasm]
   Genes: 1340495.3.206.peg

129. Major Facilitator (Mfs) Tcdb:2.A.18.6.3
   L-glutamate [extracellular] + Sodium [extracellular] -> L-glutamate [cytoplasm] + Sodium [cytoplasm]
   Genes: LRI_RS01295 or WP_016496477.1

130. Major Facilitator(MFS) TCDB:2.A.1.14.6
   Chloride [extracellular] <-> Chloride [cytoplasm]
   Genes: WP_003673974.1 or LRI_RS04605

131. 7-Aminoclonazepam transport, reversible, hypothetical reaction
   7-Aminoclonazepam [extracellular] <-> 7-Aminoclonazepam [cytoplasm]

132. 7-Amino Nitrozepam transport, reversible, hypothetical reaction
   7-Amino Nitrozepam [extracellular] <-> 7-Amino Nitrozepam [cytoplasm]

133. Chloramphenicol transport, reversible, hypothetical reaction
   Chloramphenicol [extracellular] <-> Chloramphenicol [cytoplasm]

134. Clonazepam transport, reversible, hypothetical reaction
   Clonazepam [extracellular] <-> Clonazepam [cytoplasm]

135. Nitrosochloramphenicol transport, reversible, hypothetical reaction
   Nitrosochloramphenicol [extracellular] <-> Nitrosochloramphenicol [cytoplasm]

136. Nitrazepam transport, reversible, hypothetical reaction
   Nitrazepam, Benzalin, Neozepam [extracellular] <-> Nitrazepam, Benzalin, Neozepam [cytoplasm]

137. Transport of O-Succinylbenzoate, hypothetical reaction
   o-Succinylbenzoate [extracellular] <-> o-Succinylbenzoate [cytoplasm]

138. Cob(1)alamin transport via ABC system, EC 3.6.3.33
   ATP [cytoplasm] + Cob(I)alamin [extracellular] + H2O [cytoplasm] -> ADP [cytoplasm] + Cob(I)alamin [cytoplasm] + H+ [cytoplasm] + phosphate [cytoplasm]
   Genes: unknown gene and LRI_RS04665 and unknown genes

139. Cobalamin secretion
   Cob(I)alamin [cytoplasm] -> Cob(I)alamin [extracellular]

140. Copper transport via ABC system, EC 3.6.3.4
   ATP [cytoplasm] + Cu2+ [extracellular] + H2O [cytoplasm] -> ADP [cytoplasm] + Cu2+ [cytoplasm] + H+ [cytoplasm] + phosphate [cytoplasm]
   Genes: WP_016497298.1 or LRI_RS08970 or LRI_RS02660 or LRI_RS07470 or LRI_RS09725

141. Copper export via ATPase, EC 3.6.3, 3.6.3.4
   ATP [cytoplasm] + Cu2+ [cytoplasm] + H2O [cytoplasm] -> ADP [cytoplasm] + Cu2+ [extracellular] + H+ [cytoplasm] + phosphate [cytoplasm]
   Genes: LRI_RS08970 or LRI_RS02660 or LRI_RS07470 or WP_016497298.1 or LRI_RS09725

142. Transport of L-Histidine by Y+ Transporter
   L-histidine [cytoplasm] <-> L-histidine [extracellular]
   Genes: 1340495.3.1544_16.peg

143. L-histidine transport via ABC system, EC 3.6.3.21
   ATP [cytoplasm] + H2O [cytoplasm] + L-histidine [extracellular] -> ADP [cytoplasm] + H+ [cytoplasm] + L-histidine [cytoplasm] + phosphate [cytoplasm]
   Genes: LRI_RS08275

144. magnesium transport via ABC system, EC 3.6.3.2
   ATP [cytoplasm] + H2O [cytoplasm] + magnesium [extracellular] -> ADP [cytoplasm] + H+ [cytoplasm] + magnesium [cytoplasm] + phosphate [cytoplasm]

145. magnesium transport in/out via permease (no H+)
   magnesium [cytoplasm] <-> magnesium [extracellular]
   Genes: WP_016496449.1 or LRI_RS00980

146. D-ribose transport out via ABC system
   ATP [cytoplasm] + H2O [cytoplasm] + D-ribose [cytoplasm] -> ADP [cytoplasm] + H+ [cytoplasm] + phosphate [cytoplasm] + D-ribose [extracellular]
   Genes: unknown genes and LRI_RS07695

147. D-ribose transport via ABC system, EC 3.6.3.17
   ATP [cytoplasm] + H2O [cytoplasm] + D-ribose [extracellular] -> ADP [cytoplasm] + H+ [cytoplasm] + phosphate [cytoplasm] + D-ribose [cytoplasm]
   Genes: unknown genes and LRI_RS07695 and unknown gene